Glycolysis / Gluconeogenesis in an organism or community that the file does not name
Subsystem of gapfilled_cpd00037_c0 (C-CoMP-STC/GEM-mit1002), a genome-scale metabolic model of an organism or community that the file does not name. It holds 23 reactions and 27 genes.
The model file names no subsystems; reactions are grouped by the subsystem or pathway that their identifiers have in BiGG, VMH, KEGG or MetaCyc, so a group may be only a fragment of its pathway.

reaction | equation | compartment | EC | gene rule | PMID
ATP:oxaloacetate carboxy-lyase (transphosphorylating;phosphoenolpyruvate-forming) | ATP + Oxaloacetate → ADP + CO2 + Phosphoenolpyruvate | cytosol | 4.1.1.49 | 3851 | -
2-phospho-D-glycerate hydro-lyase (phosphoenolpyruvate-forming) | 2-Phospho-D-glycerate ⇌ H2O + Phosphoenolpyruvate | cytosol | 4.2.1.11 | 927 | -
GTP:oxaloacetate carboxy-lyase (adding GTP;phosphoenolpyruvate-forming) | Oxaloacetate + GTP ⇌ CO2 + GDP + Phosphoenolpyruvate | cytosol | 4.1.1.32 | - | -
beta-D-Glucose 6-phosphate ketol-isomerase | beta-D-Glucose 6-phosphate ⇌ D-fructose-6-phosphate | cytosol | 5.3.1.9 | 2977 | -
(S)-Lactate:NAD+ oxidoreductase | NAD + L-Lactate ⇌ NADH + Pyruvate + H+ | cytosol | 1.1.1.27 | 3189 or 3602 or 3221 | -
ATP:pyruvate 2-O-phosphotransferase | ATP + Pyruvate → ADP + Phosphoenolpyruvate + H+ | cytosol | 2.7.1.40 | 2326 | -
pyruvate:thiamin diphosphate acetaldehydetransferase (decarboxylating) | Pyruvate + TPP + H+ → CO2 + 2-Hydroxyethyl-ThPP | cytosol | 1.2.4.1, 2.2.1.6, 4.1.1.1 | (488 and 487) or 2900 | -
2-(alpha-Hydroxyethyl)thiamine diphosphate:lipoamide | Lipoamide + 2-Hydroxyethyl-ThPP ⇌ TPP + S-Acetyldihydrolipoamide | cytosol | 1.2.4.1 | 2900 | -
acetyl-CoA:enzyme N6-(dihydrolipoyl)lysine S-acetyltransferase | Acetyl-CoA + Dihydrolipoamide ⇌ CoA + S-Acetyldihydrolipoamide | cytosol | 2.3.1.12 | 2899 | -
pyruvate:ferredoxin 2-oxidoreductase (CoA-acetylating) | CO2 + Acetyl-CoA + H+ + 2 Reducedferredoxin ⇌ CoA + Pyruvate + 2 Oxidizedferredoxin | cytosol | 1.2.7.-, 1.2.7.1 | - | -
2-Phospho-D-glycerate 2,3-phosphomutase | 2-Phospho-D-glycerate ⇌ 3-Phosphoglycerate | cytosol | 5.4.2.1, 5.4.2.11, 5.4.2.12 | 360 | -
ATP:3-phospho-D-glycerate 1-phosphotransferase | ATP + 3-Phosphoglycerate ⇌ ADP + 1,3-Bisphospho-D-glycerate | cytosol | 2.7.2.3 | 841 | -
D-Glyceraldehyde-3-phosphate:NAD+ oxidoreductase(phosphorylating) | NAD + Phosphate + Glyceraldehyde3-phosphate ⇌ NADH + H+ + 1,3-Bisphospho-D-glycerate | cytosol | 1.2.1.12, 1.2.1.59 | 2318 | -
D-Glyceraldehyde-3-phosphate:NADP+ oxidoreductase(phosphorylating) | NADPH + H+ + 1,3-Bisphospho-D-glycerate → NADP + Phosphate + Glyceraldehyde3-phosphate | cytosol | 1.2.1.13, 1.2.1.59 | 2311 | -
D-glyceraldehyde-3-phosphate aldose-ketose-isomerase | Glyceraldehyde3-phosphate ⇌ Glycerone-phosphate | cytosol | 5.3.1.1 | 1791 | -
D-glyceraldehyde 3-phosphate:NADP+ oxidoreductase | H2O + NADP + Glyceraldehyde3-phosphate ⇌ NADPH + 2 H+ + 3-Phosphoglycerate | cytosol | 1.2.1.9 | - | -
Ethanol:NAD+ oxidoreductase | NAD + Ethanol ⇌ NADH + H+ + Acetaldehyde | cytosol | 1.1.1.1, 1.1.1.71 | 616 or 1394 or 3149 or 358 or 1446 | -
Acetaldehyde:NAD+ oxidoreductase | H2O + NAD + Acetaldehyde → NADH + Acetate + 2 H+ | cytosol | 1.2.1.3, 1.2.1.5 | 517 or 3212 | -
Acetate:CoA ligase (AMP-forming) | ATP + CoA + Acetate → PPi + AMP + Acetyl-CoA + H+ | cytosol | 6.2.1.1 | 3404 | -
Acetaldehyde:NADP+ oxidoreductase | H2O + NADP + Acetaldehyde ⇌ NADPH + Acetate + 2 H+ | cytosol | 1.2.1.3, 1.2.1.4, 1.2.1.5 | 2377 | -
Ethanol:NADP+ oxidoreductase | NADP + Ethanol ⇌ NADPH + H+ + Acetaldehyde | cytosol | 1.1.1.2, 1.1.1.71 | - | -
alpha-D-Glucose 1-phosphate 1,6-phosphomutase | Glucose-1-phosphate ⇌ D-glucose-6-phosphate | cytosol | 5.4.2.2, 5.4.2.5 | 1472 | -
D-glucose 1-epimerase | D-Glucose ⇌ beta-D-Glucose | cytosol | 5.1.3.3 | 180 | -

Genes: 3851, 2900, 2326, 2318, 517, 3212, 2977, 3189, 3602, 3221, 1791, 2899, 841, 360, 616, 1394, 3149, 358, 1446, 488, 487, 927, 3404, 2311, 1472, 2377, 180